Reactions with no subsystem in Cellvibrio japonicus (strain Ueda107) (part 5 of 6)
Subsystem of Path2Models BMID000000140293, a genome-scale metabolic model of Cellvibrio japonicus (strain Ueda107). It holds 806 reactions and 567 genes.

539. MNXR20333_i, EC 4.2.1.17, 4.2.1.74
   H2O + a trans-2-enoyl-CoA <=> a (3S)-3-hydroxyacyl-CoA  (intracellular)
   Genes: MetaCyc_GHIT_2401_MONOMER

540. MNXR61444_i, EC 1.1.1.211, 1.1.1.35
   H(+) + NADH(2-) + 3-oxo-fatty acyl-CoA(4-) <=> a (3S)-3-hydroxyacyl-CoA + NAD(+)  (intracellular)
   Genes: MetaCyc_GHIT_2401_MONOMER

541. MNXR37188_i, EC 1.1.1.57
   H(+) + NADH(2-) + keto-D-fructuronate <=> D-mannonate + NAD(+)  (intracellular)
   Genes: MetaCyc_GHIT_180_MONOMER

542. Dihydrolipoamide:NAD+ oxidoreductase, EC 1.8.1.4
   H(+) + NADH(2-) + lipoamide <=> (R)-dihydrolipoamide + NAD(+)  (intracellular)
   Genes: MetaCyc_GHIT_1501_MONOMER or MetaCyc_GHIT_3562_MONOMER

543. MNXR61473_i, EC 1.8.1.4
   H(+) + NADH(2-) + a [lipoyl-carrier protein] N6-lipoyl-L-lysine <=> a [lipoyl-carrier protein] N6-dihydrolipoyl-L-lysine + NAD(+)  (intracellular)
   Genes: MetaCyc_GHIT_1501_MONOMER or MetaCyc_GHIT_3562_MONOMER

544. MNXR22918_i, EC 1.8.1.4
   H(+) + NADH(2-) + an [apo BCAA dehydrogenase E2 protein] N6-lipoyl-L-lysine <=> an [apo BCAA dehydrogenase E2 protein] N6-dihydrolipoyl-L-lysine + NAD(+)  (intracellular)

545. MNXR22917_i, EC 1.8.1.4
   H(+) + NADH(2-) + a [2-oxoglutarate dehydrogenase E2 protein] N6-lipoyl-L-lysine <=> a [2-oxoglutarate dehydrogenase E2 protein] N6-dihydrolipoyl-L-lysine + NAD(+)  (intracellular)

546. MNXR20332_i, EC 5.3.3.8
   a cis-3-enoyl-CoA <=> a trans-2-enoyl-CoA  (intracellular)
   Genes: MetaCyc_GHIT_2401_MONOMER

547. RXN66-483
   a 2-methyl branched 2,3,4-saturated fatty acid: + CoA + ATP <=> a 2-methyl branched 2,3,4-saturated fatty acyl-CoA: + diphosphate(3-) + AMP  (intracellular)

548. MNXR2015_i, EC 6.2.1.3
   diphosphate(3-) + AMP + linoleoyl-CoA(4-) <=> CoA + linoleate + ATP  (intracellular)
   Genes: MetaCyc_GHIT_1074_MONOMER

549. MNXR22988_i, EC 6.2.1.3
   diphosphate(3-) + AMP + acyl-CoA <=> CoA + ATP + oleate  (intracellular)
   Genes: MetaCyc_GHIT_1074_MONOMER

550. MNXR22237_i, EC 3.1.1.1
   H2O + an all-trans-retinyl ester <=> oleate + all-trans-retinol  (intracellular)
   Genes: MetaCyc_GHIT_136_MONOMER or MetaCyc_GHIT_3587_MONOMER

551. MNXR2010_i, EC 6.2.1.3
   diphosphate(3-) + AMP + oleoyl-CoA(4-) <=> CoA + ATP + oleate  (intracellular)
   Genes: MetaCyc_GHIT_1074_MONOMER

552. MNXR55353_i, EC 6.2.1.3
   diphosphate(3-) + (Z)-15-tetracosenoyl-CoA + AMP <=> CoA + ATP + nervonate  (intracellular)
   Genes: MetaCyc_GHIT_1074_MONOMER

553. MNXR2041_i, EC 6.2.1.2, 6.2.1.3
   diphosphate(3-) + AMP + octanoyl-CoA(4-) <=> CoA + ATP + octanoate  (intracellular)

554. RXN66-480
   phytenate: C20H37O2 + ATP + CoA <=> phytenoyl-CoA: C41H68N7O17P3S + AMP + diphosphate(3-)  (intracellular)
   Genes: MetaCyc_GHIT_1074_MONOMER

555. RXN66-484
   pristanate + CoA + ATP <=> pristanoyl-CoA + diphosphate(3-) + AMP  (intracellular)

556. GTP:GTP guanylyltransferase, EC 2.7.7.65
   2 diphosphate(3-) + c-di-GMP(2-) <=> 2 GTP  (intracellular)
   Genes: MetaCyc_GHIT_834_MONOMER or MetaCyc_GHIT_841_MONOMER or MetaCyc_GHIT_1179_MONOMER or MetaCyc_GHIT_1202_MONOMER or MetaCyc_GHIT_1395_MONOMER or MetaCyc_GHIT_2692_MONOMER or MetaCyc_GHIT_2865_MONOMER or MetaCyc_GHIT_3343_MONOMER or MetaCyc_GHIT_3448_MONOMER or MetaCyc_GHIT_3461_MONOMER

557. MNXR22341_i, EC 6.2.1.3
   diphosphate(3-) + AMP + 3-[(3aS,4S,7aS)-7a-methyl-1,5-dioxo-octahydro-1H-inden-4-yl]propanoyl-CoA <=> CoA + ATP + 9,17-dioxo-1,2,3,4,10,19-hexanorandrostan-5-oate  (intracellular)
   Genes: MetaCyc_GHIT_1074_MONOMER

558. MNXR9934_i, EC 3.5.4.25, 3.6.1.-, 3.6.1.19, 3.6.1.55, 3.6.1.56
   H2O + 8-oxo-GTP <=> H(+) + diphosphate(3-) + 8-oxo-GMP  (intracellular)

559. MNXR20176_i, EC 6.3.4.15
   a biotinylated [BCCP monomer] + diphosphate(3-) + AMP <=> a [biotin-carboxyl-carrier protein monomer] + ATP + biotin  (intracellular)
   Genes: MetaCyc_GHIT_677_MONOMER

560. 8-oxo-dGTP diphosphohydrolase, EC 3.6.1.55
   H(+) + H2O + 8-oxo-dGTP <=> 2 H(+) + diphosphate(3-) + 8-oxo-dGMP  (intracellular)
   Genes: MetaCyc_GHIT_2908_MONOMER

561. MNXR63935_i, EC 2.5.1.75
   Dimethylallyl diphosphate + polynucleotide <=> diphosphate(3-) + a tRNA containing N6-dimethylallyladenosine  (intracellular)
   Genes: MetaCyc_GHIT_3070_MONOMER

562. MNXR20434_i, EC 2.7.7.42
   ATP + a glutamine synthase <=> diphosphate(3-) + adenylyl-glutamine synthase  (intracellular)
   Genes: MetaCyc_GHIT_500_MONOMER

563. MNXR63945_i, EC 3.1.7.2
   H(+) + diphosphate(3-) + GTP <=> H(+) + guanosine 3'-diphosphate 5'-triphosphate + H2O  (intracellular)
   Genes: MetaCyc_GHIT_2566_MONOMER

564. MNXR64146_i, EC 6.2.1.-
   diphosphate(3-) + AMP + a (R)-2-hydroxy straight chain 2,3,4-saturated fatty acyl CoA <=> CoA + ATP + a (R)-2-hydroxy straight chain 2,3,4-saturated fatty acid  (intracellular)

565. MNXR63860_i, EC 2.7.7.77
   H(+) + MoO2-molybdopterin cofactor + GTP <=> diphosphate(3-) + Mo(VI)-molybdopterin guanine dinucleotide  (intracellular)
   Genes: MetaCyc_GHIT_1335_MONOMER

566. diphosphate phosphohydrolase, EC 3.6.1.1
   H(+) + 2 phosphate <=> diphosphate(3-) + H2O  (intracellular)
   Genes: MetaCyc_GHIT_443_MONOMER

567. MNXR62071_i, EC 2.7.7.19
   ATP + messenger RNA <=> diphosphate(3-) + messenger RNA  (intracellular)
   Genes: MetaCyc_GHIT_388_MONOMER

568. MNXR14612_i, EC 2.7.7.48, 2.7.7.6
   diphosphate(3-) + RNA <=> RNA + ribonucleoside triphosphate  (intracellular)
   Genes: MetaCyc_GHIT_692_MONOMER or MetaCyc_GHIT_693_MONOMER or MetaCyc_GHIT_724_MONOMER or MetaCyc_GHIT_3559_MONOMER

569. MNXR61660_i, EC 3.1.27.1, 3.1.27.5
   RNA + H2O <=> a 3' phosphooligonucleotide + nucleoside 3'-phosphate  (intracellular)
   Genes: MetaCyc_GHIT_2274_MONOMER or MetaCyc_GHIT_2581_MONOMER

570. MNXR17217_i, EC 2.7.7.56, 2.7.7.8
   RNA + ribonucleoside diphosphate <=> RNA + phosphate  (intracellular)
   Genes: MetaCyc_GHIT_440_MONOMER or MetaCyc_GHIT_203_MONOMER

571. ATP:nucleoside-diphosphate phosphotransferase, EC 2.7.4.6
   H(+) + ATP + ribonucleoside diphosphate <=> ribonucleoside triphosphate + ADP  (intracellular)
   Genes: MetaCyc_GHIT_1471_MONOMER

572. MNXR38093_i, EC 2.3.1.191
   H(+) + UDP-2,3-bis(3-hydroxytetradecanoyl)-D-glucosamine(2-) + holo-[acyl-carrier protein] <=> UDP-3-O-[(3R)-3-hydroxytetradecanoyl]-D-glucosamine(1-) + an (3R)-3-hydroxymyristoyl-[acp]  (intracellular)
   Genes: MetaCyc_GHIT_1121_MONOMER

573. MNXR23879_i, EC 4.2.1.59
   H2O + a trans tetradec-2-enoyl-[acp] <=> an (3R)-3-hydroxymyristoyl-[acp]  (intracellular)
   Genes: MetaCyc_GHIT_1122_MONOMER

574. MNXR22886_i, EC 4.1.1.72
   H(+) + 3-methyl-2-oxobutanoate <=> CO(2) + isobutyraldehyde  (intracellular)

575. MNXR62231_i
   2-Hydroxymuconate semialdehyde + CO(2) <=> H(+) + H(+) + 2-hydroxy-5-carboxymuconate-6-semialdehyde  (intracellular)

576. R03758, EC 1.1.1.103
   2 H(+) + L-2-amino-3-oxobutanoate <=> ammonioacetone + CO(2)  (intracellular)

577. R09094
   H(+) + formate <=> CO(2) + H2  (intracellular)
   Genes: MetaCyc_GHIT_2945_MONOMER

578. ATP:NADH 2'-phosphotransferase, EC 2.7.1.86
   H(+) + NADPH + ADP <=> NADH(2-) + ATP  (intracellular)
   Genes: MetaCyc_GHIT_2366_MONOMER

579. MNXR22349_i
   NADH(2-) + H2O <=> (6R)-6beta-hydroxy-1,4,5,6-tetrahydronicotinamide adenine dinucleotide  (intracellular)

580. MNXR5103_i, EC 2.7.1.89
   H(+) + thiamine(1+) monophosphate(2-) + ADP <=> ATP + thiamine(1+)  (intracellular)

581. R09093
   (6R)-5,10-methylenetetrahydrofolate + H2O <=> formaldehyde + (6S)-5,6,7,8-tetrahydrofolate  (intracellular)

582. methanol:hydrogen-peroxide oxidoreductase, EC 1.11.1.21, 1.11.1.6, 1.11.1.7
   2 H2O + formaldehyde <=> methanol + hydrogen peroxide  (intracellular)
   Genes: CJA_0025 or CJA_2891

583. MNXR21002_i, EC 3.1.1.1
   H(+) + methanol + indole-3-acetate <=> methyl indole-3-acetate + H2O  (intracellular)
   Genes: MetaCyc_GHIT_136_MONOMER or MetaCyc_GHIT_3587_MONOMER

584. MNXR24752_i, EC 3.1.1.1
   H(+) + methanol + salicylate <=> methyl salicylate + H2O  (intracellular)
   Genes: MetaCyc_GHIT_136_MONOMER or MetaCyc_GHIT_3587_MONOMER

585. MNXR62209_i, EC 3.1.1.1
   H2O + methyl (-)-jasmonate <=> H(+) + methanol + jasmonate  (intracellular)
   Genes: MetaCyc_GHIT_136_MONOMER or MetaCyc_GHIT_3587_MONOMER

586. MNXR63976_i, EC 3.2.1.86
   H2O + methyl β-D-glucoside 6-phosphate <=> methanol + beta-D-glucose 6-phosphate(2-)  (intracellular)
   Genes: MetaCyc_GHIT_3241_MONOMER

587. MNXR61839_i, EC 3.2.1.86
   H2O + 6-phosphonato-beta-D-glucosyl-(1->4)-D-glucose(2-) <=> beta-D-glucose + beta-D-glucose 6-phosphate(2-)  (intracellular)
   Genes: MetaCyc_GHIT_3241_MONOMER

588. MNXR19762_i, EC 3.2.1.33
   beta-D-glucose + a debranched limit dextrin <=> a limit dextrin with short branches + H2O  (intracellular)

589. MNXR63669_i, EC 2.4.1.25
   limit dextrin <=> a limit dextrin with short branches  (intracellular)
   Genes: MetaCyc_GHIT_1875_MONOMER or MetaCyc_GHIT_1969_MONOMER

590. MNXR19760_i, EC 3.2.1.3
   H2O + glycogen <=> beta-D-glucose + glycogen  (intracellular)
   Genes: MetaCyc_GHIT_731_MONOMER

591. MNXR23576_i, EC 3.2.1.3
   H2O + a debranched limit dextrin <=> beta-D-glucose  (intracellular)
   Genes: MetaCyc_GHIT_731_MONOMER

592. MNXR22119_i, EC 3.2.1.177
   beta-D-glucose + alpha-D-xylose <=> isoprimeverose + H2O  (intracellular)
   Genes: MetaCyc_GHIT_2697_MONOMER

593. MNXR13851_i, EC 3.2.1.28
   beta-D-glucose + alpha-D-glucose <=> alpha,alpha-trehalose + H2O  (intracellular)
   Genes: MetaCyc_GHIT_284_MONOMER or MetaCyc_GHIT_1991_MONOMER

594. MNXR19767_i, EC 3.2.1.39
   H2O + a 1,3-β-D-glucan <=> beta-D-glucose + a 1,3-β-D-glucan  (intracellular)
   Genes: MetaCyc_GHIT_214_MONOMER or MetaCyc_GHIT_2754_MONOMER or MetaCyc_GHIT_2975_MONOMER

595. MNXR39730_i, EC 2.4.1.25
   beta-D-glucose + alpha-maltotetraose <=> alpha-maltotriose + beta-maltose  (intracellular)
   Genes: MetaCyc_GHIT_1875_MONOMER or MetaCyc_GHIT_1969_MONOMER

596. MNXR39720_i, EC 3.2.1.20
   H2O + alpha-maltotriose <=> beta-maltose + alpha-D-glucose  (intracellular)
   Genes: MetaCyc_GHIT_257_MONOMER or MetaCyc_GHIT_736_MONOMER or MetaCyc_GHIT_817_MONOMER or MetaCyc_GHIT_2863_MONOMER or MetaCyc_GHIT_3237_MONOMER

597. MNXR61672_i, EC 3.2.1.1
   starch + H2O <=> glucose + beta-maltose  (intracellular)
   Genes: MetaCyc_GHIT_6_MONOMER or MetaCyc_GHIT_398_MONOMER or MetaCyc_GHIT_735_MONOMER or MetaCyc_GHIT_737_MONOMER or MetaCyc_GHIT_1297_MONOMER or MetaCyc_GHIT_1516_MONOMER or MetaCyc_GHIT_2609_MONOMER or MetaCyc_GHIT_3116_MONOMER or MetaCyc_GHIT_3236_MONOMER

598. MNXR62566_i, EC 2.4.1.25
   linear maltodextrin + alpha-D-glucose <=> linear maltodextrin + beta-maltose  (intracellular)
   Genes: MetaCyc_GHIT_1875_MONOMER or MetaCyc_GHIT_1969_MONOMER

599. 1,4-alpha-D-Glucan:orthophosphate alpha-D-glucosyltransferase, EC 2.4.1.1
   linear maltodextrin + phosphate <=> linear maltodextrin + alpha-D-glucose 1-phosphate(2-)  (intracellular)
   Genes: MetaCyc_GHIT_1599_MONOMER

600. MNXR37629_i, EC 2.4.1.1
   a long-linear glucan + phosphate <=> a long-linear glucan + alpha-D-glucose 1-phosphate(2-)  (intracellular)
   Genes: MetaCyc_GHIT_1599_MONOMER

601. MNXR22480_i, EC 3.2.1.1
   H2O + a long-linear glucan <=> a short glucan  (intracellular)
   Genes: MetaCyc_GHIT_6_MONOMER or MetaCyc_GHIT_398_MONOMER or MetaCyc_GHIT_735_MONOMER or MetaCyc_GHIT_737_MONOMER or MetaCyc_GHIT_1297_MONOMER or MetaCyc_GHIT_1516_MONOMER or MetaCyc_GHIT_2609_MONOMER or MetaCyc_GHIT_3116_MONOMER or MetaCyc_GHIT_3236_MONOMER

602. MNXR22483_i, EC 2.4.1.25
   a long-linear glucan + alpha-D-glucose <=> a short glucan  (intracellular)
   Genes: MetaCyc_GHIT_1875_MONOMER or MetaCyc_GHIT_1969_MONOMER

603. MNXR19790_i, EC 3.2.1.73
   lichenan + H2O <=> a short glucan  (intracellular)
   Genes: MetaCyc_GHIT_3691_MONOMER

604. MNXR22479_i, EC 3.2.1.41
   a large-branched glucan + H2O <=> a long-linear glucan  (intracellular)
   Genes: MetaCyc_GHIT_2152_MONOMER or MetaCyc_GHIT_3150_MONOMER

605. MNXR37145_i, EC 2.4.1.1
   alpha-maltotetraose + alpha-D-glucose 1-phosphate(2-) <=> glycogen + phosphate  (intracellular)
   Genes: MetaCyc_GHIT_1599_MONOMER

606. MNXR61973_i, EC 2.4.1.1
   limit dextrin + alpha-D-glucose 1-phosphate(2-) <=> glycogen + phosphate  (intracellular)
   Genes: MetaCyc_GHIT_1599_MONOMER

607. MNXR22897_i, EC 2.4.1.18
   glycogen <=> a glucosylated glycogenin  (intracellular)
   Genes: MetaCyc_GHIT_1878_MONOMER

608. MNXR61970_i, EC 2.4.1.18
   alpha-D-glucose <=> glycogen  (intracellular)
   Genes: MetaCyc_GHIT_1878_MONOMER

609. MNXR37051_i, EC 2.4.1.49
   cellodextrin + phosphate <=> a 1,4-β-D-glucan + alpha-D-glucose 1-phosphate(2-)  (intracellular)
   Genes: MetaCyc_GHIT_1751_MONOMER

610. MNXR19791_i, EC 3.2.1.74
   beta-D-glucose + a 1,4-β-D-glucan <=> a 1,4-β-D-glucan  (intracellular)
   Genes: MetaCyc_GHIT_204_MONOMER or MetaCyc_GHIT_223_MONOMER or MetaCyc_GHIT_1139_MONOMER or MetaCyc_GHIT_1491_MONOMER

611. MNXR37839_i, EC 2.4.1.1
   alpha-D-glucose 1-phosphate(2-) <=> a debranched limit dextrin + phosphate  (intracellular)
   Genes: MetaCyc_GHIT_1599_MONOMER

612. MNXR63884_i, EC 3.2.1.33
   H2O + limit dextrin <=> alpha-maltotetraose + a debranched limit dextrin  (intracellular)

613. MNXR39737_i, EC 2.4.1.1
   alpha-maltotriose + alpha-D-glucose 1-phosphate(2-) <=> alpha-maltotetraose + phosphate  (intracellular)
   Genes: MetaCyc_GHIT_1599_MONOMER

614. MNXR37560_i, EC 2.4.1.1
   a linear malto-oligosaccharide + phosphate <=> a linear malto-oligosaccharide + alpha-D-glucose 1-phosphate(2-)  (intracellular)
   Genes: MetaCyc_GHIT_1599_MONOMER

615. MNXR63885_i, EC 2.4.1.1
   phosphate + alpha-D-glucose <=> alpha-D-glucose 1-phosphate(2-) + alpha-D-glucose  (intracellular)
   Genes: MetaCyc_GHIT_1599_MONOMER

616. MNXR61715_i, EC 3.2.1.58
   H2O + a 1,3-β-D-glucan <=> a 1,3-β-D-glucan + alpha-D-glucose  (intracellular)
   Genes: MetaCyc_GHIT_3294_MONOMER

617. MNXR61550_i, EC 2.4.1.19
   cyclomaltodextrin <=> alpha-D-glucose  (intracellular)
   Genes: MetaCyc_GHIT_1397_MONOMER or MetaCyc_GHIT_3238_MONOMER or MetaCyc_GHIT_3252_MONOMER

618. MNXR14470_i, EC 3.2.1.-, 3.2.1.20, 3.2.1.3
   H2O + nigerose <=> 2 alpha-D-glucose  (intracellular)
   Genes: MetaCyc_GHIT_1650_MONOMER or MetaCyc_GHIT_1876_MONOMER or MetaCyc_GHIT_2976_MONOMER or MetaCyc_GHIT_3295_MONOMER

619. MNXR62020_i, EC 3.2.1.20
   H2O + alpha-D-glucose <=> alpha-D-glucose + alpha-D-glucose  (intracellular)
   Genes: MetaCyc_GHIT_257_MONOMER or MetaCyc_GHIT_736_MONOMER or MetaCyc_GHIT_817_MONOMER or MetaCyc_GHIT_2863_MONOMER or MetaCyc_GHIT_3237_MONOMER

620. MNXR14493_i, EC 3.2.1.107, 3.2.1.20, 3.2.1.22, 3.2.1.48, 3.2.1.84
   H2O + alpha-maltose <=> 2 alpha-D-glucose  (intracellular)
   Genes: MetaCyc_GHIT_257_MONOMER or MetaCyc_GHIT_736_MONOMER or MetaCyc_GHIT_817_MONOMER or MetaCyc_GHIT_2863_MONOMER or MetaCyc_GHIT_3237_MONOMER

621. MNXR61869_i, EC 3.2.1.1
   H2O + alpha-D-glucose <=> alpha-maltopentaose + alpha-D-glucose  (intracellular)
   Genes: MetaCyc_GHIT_6_MONOMER or MetaCyc_GHIT_398_MONOMER or MetaCyc_GHIT_735_MONOMER or MetaCyc_GHIT_737_MONOMER or MetaCyc_GHIT_1297_MONOMER or MetaCyc_GHIT_1516_MONOMER or MetaCyc_GHIT_2609_MONOMER or MetaCyc_GHIT_3116_MONOMER or MetaCyc_GHIT_3236_MONOMER

622. MNXR61734_i, EC 3.2.1.1, 3.2.1.98
   H2O + alpha-D-glucose <=> alpha-maltohexaose + alpha-D-glucose  (intracellular)
   Genes: MetaCyc_GHIT_6_MONOMER or MetaCyc_GHIT_398_MONOMER or MetaCyc_GHIT_735_MONOMER or MetaCyc_GHIT_737_MONOMER or MetaCyc_GHIT_1297_MONOMER or MetaCyc_GHIT_1516_MONOMER or MetaCyc_GHIT_2609_MONOMER or MetaCyc_GHIT_3116_MONOMER or MetaCyc_GHIT_3236_MONOMER

623. MNXR61972_i, EC 2.4.1.21
   ADP + alpha-D-glucose <=> ADP-D-glucose + alpha-D-glucose  (intracellular)
   Genes: MetaCyc_GHIT_1879_MONOMER

624. MNXR63373_i, EC 2.4.1.18
   alpha-D-glucose <=> starch  (intracellular)
   Genes: MetaCyc_GHIT_1878_MONOMER

625. MNXR62562_i, EC 2.4.1.19
   cyclomaltodextrin <=> starch  (intracellular)
   Genes: MetaCyc_GHIT_1397_MONOMER or MetaCyc_GHIT_3238_MONOMER or MetaCyc_GHIT_3252_MONOMER

626. MNXR22478_i, EC 3.2.1.1
   starch + H2O <=> a large-branched glucan  (intracellular)
   Genes: MetaCyc_GHIT_6_MONOMER or MetaCyc_GHIT_398_MONOMER or MetaCyc_GHIT_735_MONOMER or MetaCyc_GHIT_737_MONOMER or MetaCyc_GHIT_1297_MONOMER or MetaCyc_GHIT_1516_MONOMER or MetaCyc_GHIT_2609_MONOMER or MetaCyc_GHIT_3116_MONOMER or MetaCyc_GHIT_3236_MONOMER

627. D-Glucose-1-phosphate phosphohydrolase, EC 3.1.3.10
   H2O + alpha-D-glucose 1-phosphate(2-) <=> D-glucopyranose + phosphate  (intracellular)

628. MNXR62592_i, EC 2.4.1.25
   alpha-maltotriose + glucan <=> D-glucopyranose + glucan  (intracellular)
   Genes: MetaCyc_GHIT_1875_MONOMER or MetaCyc_GHIT_1969_MONOMER

629. MNXR37313_i
   beta-D-glucose 1-phosphate(2-) <=> alpha-D-glucose 1-phosphate(2-)  (intracellular)

630. MNXR59098_i, EC 3.2.1.135, 3.2.1.41, 3.2.1.54
   H2O + pullulans <=> alpha-maltotriose  (intracellular)
   Genes: MetaCyc_GHIT_2152_MONOMER or MetaCyc_GHIT_3150_MONOMER

631. MNXR20123_i, EC 3.2.1.22
   H2O + beta-melibiose <=> beta-D-glucose + alpha-D-galactose  (intracellular)
   Genes: MetaCyc_GHIT_246_MONOMER

632. MNXR8754_i, EC 5.1.3.3, 5.1.3.-
   beta-D-galactose <=> alpha-D-galactose  (intracellular)
   Genes: MetaCyc_GHIT_1974_MONOMER or MetaCyc_GHIT_807_MONOMER

633. MNXR20373_i, EC 2.7.1.6
   H(+) + alpha-D-galactose 1-phosphate(2-) + ADP <=> ATP + alpha-D-galactose  (intracellular)
   Genes: MetaCyc_GHIT_2196_MONOMER

634. MNXR21524_i, EC 3.2.1.22
   stachyose + H2O <=> alpha-D-galactose + raffinose  (intracellular)
   Genes: MetaCyc_GHIT_246_MONOMER

635. MNXR62547_i, EC 3.2.1.22
   A + alpha-D-galactose <=> H2O + alpha-D-galactoside  (intracellular)
   Genes: MetaCyc_GHIT_246_MONOMER

636. MNXR19759_i, EC 3.2.1.26
   beta-D-fructofuranose + beta-D-glucose 6-phosphate(2-) <=> sucrose 6(F)-phosphate(2-) + H2O  (intracellular)
   Genes: MetaCyc_GHIT_1223_MONOMER

637. MNXR22497_i, EC 3.1.1.11
   methanol + a homogalacturonan <=> methylesterified 1,4-α-D-galacturonosyl + H2O  (intracellular)
   Genes: MetaCyc_GHIT_181_MONOMER or MetaCyc_GHIT_3106_MONOMER

638. MNXR37225_i, EC 3.1.1.11
   H2O + a pectin <=> methanol + a pectate  (intracellular)
   Genes: MetaCyc_GHIT_181_MONOMER or MetaCyc_GHIT_3106_MONOMER

639. MNXR20019_i, EC 4.2.2.2
   a pectate <=> a pectate + a pectate oligosaccharide with 4-(4-deoxy-α-D-galact-4-enuronosyl)-D-galacturonate end  (intracellular)
   Genes: MetaCyc_GHIT_41_MONOMER or MetaCyc_GHIT_42_MONOMER or MetaCyc_GHIT_44_MONOMER or MetaCyc_GHIT_45_MONOMER or MetaCyc_GHIT_53_MONOMER or MetaCyc_GHIT_212_MONOMER or MetaCyc_GHIT_384_MONOMER or MetaCyc_GHIT_533_MONOMER or MetaCyc_GHIT_1272_MONOMER or MetaCyc_GHIT_2032_MONOMER or MetaCyc_GHIT_2404_MONOMER or MetaCyc_GHIT_2905_MONOMER or MetaCyc_GHIT_3094_MONOMER or MetaCyc_GHIT_3110_MONOMER

640. Bromochloromethane halidohydrolase, EC 3.8.1.1
   H2O + bromochloromethane <=> 2 H(+) + Cl(-) + formaldehyde + bromide  (intracellular)
   Genes: MetaCyc_GHIT_2990_MONOMER

641. MNXR62026_i, EC 2.1.2.9
   (6S)-5,6,7,8-tetrahydrofolate + N-formylmethionyl-tRNA(fMet) <=> 10-formyltetrahydrofolate(2-) + L-methionyl-tRNA(fMet)  (intracellular)
   Genes: MetaCyc_GHIT_3570_MONOMER

642. MNXR62028_i, EC 2.3.1.9
   CoA + 2-methylacetoacetyl-CoA(4-) <=> acetyl-CoA(4-) + propanoyl-CoA  (intracellular)
   Genes: MetaCyc_GHIT_1686_MONOMER

643. MNXR62672_i, EC 2.3.1.176
   CoA + 3,24-dioxocholest-4-en-26-oyl-CoA <=> 3-oxochol-4-en-24-oyl-CoA + propanoyl-CoA  (intracellular)
   Genes: MetaCyc_GHIT_1686_MONOMER

644. MNXR19372_i, EC 2.3.1.128
   CoA + a ribosomal protein-N-acetyl-L-alanine <=> acetyl-CoA(4-) + a ribosomal protein-L-alanine  (intracellular)
   Genes: MetaCyc_GHIT_905_MONOMER

645. MNXR61851_i, EC 2.3.1.9
   CoA + acetoacetyl-CoA <=> 2 acetyl-CoA(4-)  (intracellular)

646. MNXR22346_i, EC 3.1.2.-
   H2O + 3-[(3aS,4S,5R,7aS)-5-hydroxy-7a-methyl-1-oxo-octahydro-1H-inden-4-yl]-3-oxopropanoyl-CoA <=> H(+) + 3-[(3aS,4S,5R,7aS)-5-hydroxy-7a-methyl-1-oxo-octahydro-1H-indene-4-carboxylate + acetyl-CoA(4-)  (intracellular)

647. MNXR61995_i, EC 2.3.1.16
   CoA + 3-oxo-fatty acyl-CoA(4-) <=> acetyl-CoA(4-) + a 2,3,4-saturated fatty acyl CoA  (intracellular)
   Genes: MetaCyc_GHIT_1686_MONOMER

648. MNXR63113_i, EC 2.3.1.16
   CoA + 3-oxodecanoyl-CoA <=> acetyl-CoA(4-) + octanoyl-CoA(4-)  (intracellular)

649. MNXR21332_i, EC 2.3.1.16
   CoA + 4-hydroxybenzoyl-acetyl-CoA <=> acetyl-CoA(4-) + 4-hydroxybenzoyl-CoA(4-)  (intracellular)
   Genes: MetaCyc_GHIT_1686_MONOMER

650. MNXR62627_i, EC 2.3.1.16
   CoA + 3-oxohexanoyl-CoA <=> acetyl-CoA(4-) + butanoyl-CoA  (intracellular)

651. MNXR22325_i, EC 2.3.1.16
   CoA + 3,22-dioxochol-4-en-24-oyl-CoA <=> acetyl-CoA(4-) + 3-oxo-23,24-bisnorchol-4-en-22-oyl-CoA  (intracellular)
   Genes: MetaCyc_GHIT_1686_MONOMER

652. MNXR61623_i, EC 2.8.3.9
   acetoacetate + butanoyl-CoA <=> butyrate + acetoacetyl-CoA  (intracellular)

653. MNXR22800_i
   2 a biotinylated [BCCP monomer] <=> a biotinylated [BCCP dimer]  (intracellular)

654. MNXR22115_i, EC 3.2.1.151, 3.2.1.155
   H2O + xyloglucan <=> XXXG xyloglucan oligosaccharide + XLLG xyloglucan oligosaccharide + XLXG xyloglucan oligosaccharide + XXLG xyloglucan oligosaccharide  (intracellular)
   Genes: MetaCyc_GHIT_2468_MONOMER

655. MNXR21792_i
   a DsrC protein with an intramolecular disulfide bond <=> a DsrC sulfur carrier protein  (intracellular)

656. MNXR21790_i, EC 1.8.99.1
   3 H2O + [DsrC] persulfide <=> HSO(3)(-) + a DsrC sulfur carrier protein  (intracellular)
   Genes: MetaCyc_GHIT_1079_MONOMER or MetaCyc_GHIT_2522_MONOMER

657. MNXR21811_i, EC 1.8.99.1
   3 H2O + [DsrC] persulfide <=> HSO(3)(-) + a DsrC protein with an intramolecular disulfide bond  (intracellular)
   Genes: MetaCyc_GHIT_1079_MONOMER or MetaCyc_GHIT_2522_MONOMER

658. MNXR23192_i
   H(+) + HSO(3)(-) <=> HSO(3)(-)  (intracellular)

659. RXN-13890
   a sophorosyloxyfatty acid O(6'')-acetate: + H2O <=> a sophorosyloxyfatty acid: + acetate + H(+)  (intracellular)
   Genes: MetaCyc_GHIT_2406_MONOMER

660. MNXR61935_i, EC 3.1.1.6
   H2O + 13-sophorosyloxydocosanoate 6',6''-diacetate <=> H(+) + acetate + 13-[O(2')-β-D-glucopyranosyl-β-D-glucopyranosyloxy]docosanoate O(6'')-acetate  (intracellular)
   Genes: MetaCyc_GHIT_2406_MONOMER

661. MNXR61934_i, EC 3.1.1.6
   H2O + 13-[O(2')-β-D-glucopyranosyl-β-D-glucopyranosyloxy]docosanoate O(6'')-acetate <=> H(+) + acetate + 13-[O(2')-β-D-glucopyranosyl-β-D-glucopyranosyloxy]docosanoate  (intracellular)

662. RXN-13889
   a sophorosyloxyfatty acid 6',6''-diacetate: + H2O <=> a sophorosyloxyfatty acid O(6'')-acetate: + acetate + H(+)  (intracellular)
   Genes: MetaCyc_GHIT_2406_MONOMER

663. MNXR36842_i, EC 3.1.1.72
   H2O + acetylxylan <=> acetate + xylan  (intracellular)
   Genes: MetaCyc_GHIT_3093_MONOMER or MetaCyc_GHIT_450_MONOMER or MetaCyc_GHIT_2880_MONOMER or MetaCyc_GHIT_3271_MONOMER or MetaCyc_GHIT_3276_MONOMER or MetaCyc_GHIT_3749_MONOMER

664. MNXR37949_i, EC 3.2.1.177
   H2O + xylan <=> alpha-D-xylose  (intracellular)
   Genes: MetaCyc_GHIT_2697_MONOMER

665. MNXR21031_i
   (5-hydroxyindol-3-yl)acetaldehyde + L-cysteine zwitterion <=> 5-hydroxyindole thiazolidine carboxylate + H2O  (intracellular)

666. MNXR63856_i
   sn-glycerol 1-phosphate(2-) + a diacylglycerol prolipoprotein <=> a prolipoprotein + sn-glycerol 3-phosphate(2-)  (intracellular)
   Genes: MetaCyc_GHIT_467_MONOMER

667. MNXR61799_i, EC 3.4.23.36
   a prolipoprotein + H2O <=> a cleaved lipoprotein signal peptide + lipoprotein  (intracellular)
   Genes: MetaCyc_GHIT_3205_MONOMER

668. RXN-13805
   hexadecanedioyl-CoA: C37H60N7O19P3S + sn-glycerol 3-phosphate(2-) <=> CoA + 1-C16:0-DCA-2-LPA: C19H35O9P  (intracellular)
   Genes: MetaCyc_GHIT_1668_MONOMER

669. citrate hydroxymutase, EC 4.2.1.3
   isocitrate(3-) <=> citrate  (intracellular)
   Genes: CJA_2001

670. 3-isopropylmalate dehydratase, EC 4.2.1.33
   (2S)-2-isopropylmalate(2-) <=> (2R,3S)-3-isopropylmalate(2-)  (intracellular)
   Genes: CJA_1744 or CJA_1745 or MetaCyc_GHIT_1737_MONOMER or MetaCyc_GHIT_1738_MONOMER

671. MNXR37434_i, EC 3.2.1.35
   H2O + chondroitin sulfate <=> chondroitin sulfate disaccharide  (intracellular)
   Genes: MetaCyc_GHIT_1342_MONOMER

672. glycinamide ribonucleotide transformylase, EC 2.1.2.-
   H(+) + N(2)-formyl-N(1)-(5-phospho-D-ribosyl)glycinamide(2-) + ADP + phosphate <=> ATP + formate + N(1)-(5-phospho-D-ribosyl)glycinamide(1-)  (intracellular)

673. GTP 7,8-8,9-dihydrolase, EC 3.5.4.16
   H2O + GTP <=> H(+) + formate + 7,8-dihydroneopterin 3'-triphosphate(4-)  (intracellular)
   Genes: MetaCyc_GHIT_1944_MONOMER

674. Formyl-L-methionyl peptide amidohydrolase, EC 3.5.1.88
   H2O + formyl-L-methionyl peptide <=> H(+) + formate + methionyl peptide  (intracellular)
   Genes: MetaCyc_GHIT_3571_MONOMER

675. MNXR62124_i
   (S)-4,5-dihydroxypentane-2,3-dione <=> (2R,4S)-2-methyl-2,4-dihydroxydihydrofuran-3-one  (intracellular)

676. MNXR62125_i
   H2O + (2R,4S)-2-methyl-2,4-dihydroxydihydrofuran-3-one <=> (2R,4S)-2-methyltetrahydrofuran-2,3,3,4-tetrol  (intracellular)

677. MNXR63184_i
   2-acylglycerol <=> a monoacylglycerol  (intracellular)

678. MNXR36894_i, EC 3.2.1.35
   H2O + hyaluronate <=> hyaluronate  (intracellular)
   Genes: MetaCyc_GHIT_1342_MONOMER

679. MNXR37433_i, EC 3.2.1.35
   H2O + dermatan sulfate <=> dermatan sulfate disaccharide  (intracellular)
   Genes: MetaCyc_GHIT_1342_MONOMER